AGORA 1.03 Capnocytophaga granulosa ATCC 51502: Lipopolysaccharide biosynthesis
Organism: Capnocytophaga granulosa ATCC 51502
30 reactions and 13 genes.

reaction | equation | compartment | EC | gene rule | PMID
3-deoxy-D-manno-octulosonic-acid 8-phosphate synthease, reversible | D-Arabinose 5-phosphate + Water + Phosphoenolpyruvate <-> 3-Deoxy-D-manno-octulosonate 8-phosphate + hydrogenphosphate | cytosol | - | g.32240.CDS.318 | -
3-deoxy-manno-octulosonate-8-phosphatase | Water + 3-Deoxy-D-manno-octulosonate 8-phosphate -> 3-Deoxy-D-manno-2-octulosonate + hydrogenphosphate | cytosol | 3.1.3.45 | g.32240.CDS.1570 | -
3-deoxy-manno-octulosonate cytidylyltransferase | CTP + 3-Deoxy-D-manno-2-octulosonate -> CMP-3-deoxy-D-manno-octulosonate + Diphosphate | cytosol | 2.7.7.38 | g.32240.CDS.1172 or (g.32240.CDS.485 or g.32240.CDS.2074) | -
3-deoxy-D-manno-octulosonic acid transferase | CMP-3-deoxy-D-manno-octulosonate + KDO-lipid IV(A) <-> CMP + proton + KDO(2)-lipid IV(A) | cytosol | - | g.32240.CDS.1064 | -
Endotoxin Synthesis (lauroyl transferase) | Dodecanoyl-ACP (n-C12:0ACP) + KDO(2)-lipid IV(A) -> acyl carrier protein + KDO(2)-lipid IV(A) with laurate | cytosol | 2.3.1.241 | g.32240.CDS.482 | -
Endotoxin Synthesis (myristoyl transferase) | KDO(2)-lipid IV(A) with laurate + Myristoyl-ACP (n-C14:0ACP) -> acyl carrier protein + KDO(2)-lipid (A) | cytosol | 2.3.1.243 | unknown gene | -
heptosyltransferase I (LPS core synthesis) | ADP-L-glycero-D-manno-heptose + KDO(2)-lipid (A) -> ADP + proton + heptosyl-kdo2-lipidA | cytosol | 2.4 | unknown gene | -
heptosyltransferase II (LPS core synthesis) | ADP-L-glycero-D-manno-heptose + heptosyl-kdo2-lipidA -> ADP + proton + heptosyl-heptosyl-kdo2-lipidA | cytosol | 2 | unknown gene | -
LPS heptose kinase I (LPS core synthesis) | ATP + heptosyl-heptosyl-kdo2-lipidA -> ADP + proton + phospho-heptosyl-heptosyl-kdo2-lipidA | cytosol | - | unknown gene | -
heptosyltransferase III (LPS core synthesis) | ADP-L-glycero-D-manno-heptose + phospho-heptosyl-heptosyl-kdo2-lipidA -> ADP + proton + heptosyl-phospho-heptosyl-heptosyl-kdo2-lipidA | cytosol | - | unknown gene | -
LPS heptose kinase II (LPS core synthesis) | ATP + heptosyl-phospho-heptosyl-heptosyl-kdo2-lipidA -> ADP + proton + phospho-heptosyl-phospho-heptosyl-heptosyl-kdo2-lipidA | cytosol | - | unknown gene | -
3-deoxy-D-manno-octulosonic acid transferase III (LPS core biosynthesis) | CMP-3-deoxy-D-manno-octulosonate + phospho-heptosyl-phospho-heptosyl-heptosyl-kdo2-lipidA -> CMP + proton + kdo-phospho-heptosyl-phospho-heptosyl-heptosyl-kdo2-lipidA | cytosol | - | unknown gene | -
rhamnosyltransferase I (LPS core biosynthesis) | dTDP-L-rhamnose + kdo-phospho-heptosyl-phospho-heptosyl-heptosyl-kdo2-lipidA -> dTDP + proton + inner core oligosaccharide lipid A (E coli) | cytosol | - | unknown gene | -
glucosyltransferase I (LPS core synthesis) | inner core oligosaccharide lipid A (E coli) + UDPglucose -> glucosyl-inner core oligosaccharide lipid A + proton + UDP | cytosol | - | unknown gene | -
galactosyltransferase I (LPS core synthesis) | glucosyl-inner core oligosaccharide lipid A + UDPglucose -> galactosyl-glucosyl-inner core oligosaccharide lipid A + proton + UDP | cytosol | - | unknown gene | -
glucosyltransferase II (LPS core synthesis) | galactosyl-glucosyl-inner core oligosaccharide lipid A + UDPglucose -> glucosyl-galactosyl-glucosyl-inner core oligosaccharide lipid A + proton + UDP | cytosol | - | unknown gene | -
glucosyltransferase III (LPS core synthesis) | glucosyl-galactosyl-glucosyl-inner core oligosaccharide lipid A + UDPglucose -> glucosyl-glucosyl-galactosyl-glucosyl-inner core oligosaccharide lipid A + proton + UDP | cytosol | - | unknown gene | -
heptosyltransferase IV (LPS core synthesis) | ADP-L-glycero-D-manno-heptose + glucosyl-glucosyl-galactosyl-glucosyl-inner core oligosaccharide lipid A -> ADP + core oligosaccharide lipid A + proton | cytosol | 2.4.1.56 | unknown gene | -
3-deoxy-D-manno-octulosonic acid transferase | CMP-3-deoxy-D-manno-octulosonate + 2,3,23-Tetrakis(beta-hydroxymyristoyl)-D-glucosaminyl-1,6-beta-D-glucosamine 1,4-bisphosphate -> CMP + proton + KDO-lipid IV(A) | cytosol | 2.4.99.12 | g.32240.CDS.1064 | -
sedoheptulose 7-phosphate isomerase (reversible) | Sedoheptulose 7-phosphate <-> D-Glycero-D-manno-heptose 7-phosphate | cytosol | - | unknown gene | -
D-glycero-D-manno-heptose 7-phosphate kinase | ATP + D-Glycero-D-manno-heptose 7-phosphate -> ADP + D-Glycero-D-manno-heptose 1,7-bisphosphate + proton | cytosol | - | unknown gene | -
D-glycero-D-manno-heptose 1,7-bisphosphate phosphatase | D-Glycero-D-manno-heptose 1,7-bisphosphate + Water -> D-Glycero-D-manno-heptose 1-phosphate + hydrogenphosphate | cytosol | - | unknown gene | -
D-glycero-D-manno-hepose 1-phosphate adenyltransferase | ATP + D-Glycero-D-manno-heptose 1-phosphate + proton -> ADP-D-glycero-D-manno-heptose + Diphosphate | cytosol | 2.7.7.70 | unknown gene | -
ADP-D-glycero-D-manno-heptose epimerase | ADP-D-glycero-D-manno-heptose -> ADP-L-glycero-D-manno-heptose | cytosol | 5.1.3.20 | unknown gene | -
dTDP-4-dehydrorhamnose reductase, reversible | dTDP-4-dehydro-6-deoxy-L-mannose(2-) + proton + Nicotinamide adenine dinucleotide phosphate - reduced <-> dTDP-L-rhamnose + Nicotinamide adenine dinucleotide phosphate | cytosol | - | g.32240.CDS.1527 or g.32240.CDS.1527 | -
UDP-3-O-acetylglucosamine deacetylase | Water + UDP-3-O-(3-hydroxytetradecanoyl)-N-acetylglucosamine -> acetate + UDP-3-O-(3-hydroxytetradecanoyl)-D-glucosamine | cytosol | 3.5.1.108 | unknown gene | -
UDP-3-O-(3-hydroxymyristoyl)glucosamine acyltransferase | (R)-3-Hydroxytetradecanoyl-[acyl-carrier protein] + UDP-3-O-(3-hydroxytetradecanoyl)-D-glucosamine -> acyl carrier protein + proton + UDP-2,3-bis(3-hydroxytetradecanoyl)glucosamine | cytosol | 2.3.1.191 | g.32240.CDS.317 or g.32240.CDS.861 | -
Lipid A disaccaride synthase | 2,3-Bis(3-hydroxytetradecanoyl)-beta-D-glucosaminyl 1-phosphate + UDP-2,3-bis(3-hydroxytetradecanoyl)glucosamine -> proton + Lipid A Disaccharide + UDP | cytosol | 2.4.1.182 | g.32240.CDS.341 | -
Tetraacyldisaccharide 4kinase | ATP + Lipid A Disaccharide -> ADP + proton + 2,3,23-Tetrakis(beta-hydroxymyristoyl)-D-glucosaminyl-1,6-beta-D-glucosamine 1,4-bisphosphate | cytosol | 2.7.1.130 | g.32240.CDS.1996 | -
UDP-sugar hydrolase | Water + UDP-2,3-bis(3-hydroxytetradecanoyl)glucosamine -> 2 proton + 2,3-Bis(3-hydroxytetradecanoyl)-beta-D-glucosaminyl 1-phosphate + UMP | cytosol | 3.6.1.54 | g.32240.CDS.1240 | -